One subsystem of C_acetobutylicum (DriesClose/Validation-PaRMMoSaHN), a genome-scale metabolic model of an organism or community that the file does not name: 7 reactions and 4 genes.

1. L-Leucine:2-oxoglutarate aminotransferase, EC 2.6.1.42
   2-Oxoglutarate + L-Leucine ⇌ L-Glutamate + 4MOP  (cytosol)
   Genes: BCPNCO_07695

2. L-Valine:2-oxoglutarate aminotransferase, EC 2.6.1.42
   2-Oxoglutarate + L-Valine ⇌ L-Glutamate + 3-Methyl-2-oxobutanoate  (cytosol)
   Genes: BCPNCO_07695

3. L-Isoleucine:2-oxoglutarate aminotransferase, EC 2.6.1.42
   2-Oxoglutarate + L-Isoleucine ⇌ L-Glutamate + 3MOP  (cytosol)
   Genes: BCPNCO_07695

4. D-2-hydroxyacid dehydrogenase (NAD(+)), EC 1.1.1.345
   H+ + NADH + 4MOP → NAD + D-2-Hydroxyisocaproate  (cytosol)
   Genes: BCPNCO_08010 or BCPNCO_13810

5. Butanoyl-CoA:(acceptor) 2,3-oxidoreductase, EC 1.3.1.44
   H+ + NADH + Crotonyl-CoA → NAD + Butyryl-CoA  (cytosol)
   Genes: BCPNCO_02550

6. trans-2-hexenoyl-CoA  reductase (NAD+), EC 1.3.1.44
   H+ + NADH + (2E)-Hexenoyl-CoA → NAD + Hexanoyl-CoA  (cytosol)
   Genes: BCPNCO_02550

7. trans-2-enoyl-CoA reductase (NAD+), EC 1.3.1.44
   H+ + NADH + 4-methylpent-2-enoyl-CoA → NAD + 4-methylpentanoyl-CoA  (cytosol)
   Genes: BCPNCO_02550

Genes: BCPNCO_07695, BCPNCO_02550, BCPNCO_08010, BCPNCO_13810

Subsystem: L-leucine degradation IV (Stickland reaction)